Valine, leucine and isoleucine degradation - Sulfitobacter sp. PM12
KEGG pathway sulp00280
Organism: Sulfitobacter sp. PM12 (Prokaryotes > Bacteria > Alphaproteobacteria > Sulfitobacter)
Projected from a reference pathway through KEGG orthologs, so not all of it need apply to this organism.
Only part of this genome's gene assignments is listed here.
Class: Metabolism > Amino acid metabolism

Propanoyl-CoA metabolism, propanoyl-CoA => succinyl-CoA (module M00741, partly present):
1. Propanoyl-CoA => (S)-Methylmalonyl-CoA. ATP + Propanoyl-CoA + HCO3- <=> ADP + Orthophosphate + (S)-Methylmalonyl-CoA (R01859, EC 6.4.1.3). Catalysed by propionyl-CoA carboxylase beta subunit: AADW22_06510.
2. (S)-Methylmalonyl-CoA <=> (R)-Methylmalonyl-CoA. (R)-Methylmalonyl-CoA <=> (S)-Methylmalonyl-CoA (R02765, EC 5.1.99.1). Catalysed by methylmalonyl-CoA/ethylmalonyl-CoA epimerase: mce (AADW22_03640).
3. (R)-Methylmalonyl-CoA <=> Succinyl-CoA (R00833, EC 5.4.99.2). Catalysed by methylmalonyl-CoA mutase: scpA (AADW22_06550).

Further reactions:
- 3-Methylbutanoyl-CoA => 3-Methylcrotonyl-CoA. 3-Methylbutanoyl-CoA + FAD <=> 3-Methylcrotonyl-CoA + FADH2 (R04095, EC 1.3.8.7). Catalysed by acyl-CoA dehydrogenase: AADW22_14925.
- (S)-2-Methylbutanoyl-CoA => 2-Methylbut-2-enoyl-CoA. (S)-2-Methylbutanoyl-CoA + Acceptor <=> 2-Methylbut-2-enoyl-CoA + Reduced acceptor (R03172, EC 1.3.8.7). Catalysed by acyl-CoA dehydrogenase: AADW22_14925.
- 2-Methylacetoacetyl-CoA => Propanoyl-CoA + Acetyl-CoA. Propanoyl-CoA + Acetyl-CoA <=> CoA + 2-Methylacetoacetyl-CoA (R00927, EC 2.3.1.16). Catalysed by acetyl-CoA acyltransferase: AADW22_16505, AADW22_18345.
- Acetyl-CoA <=> Acetoacetyl-CoA. 2 Acetyl-CoA <=> CoA + Acetoacetyl-CoA (R00238, EC 2.3.1.16, 2.3.1.9). Catalysed by acetyl-CoA C-acetyltransferase: AADW22_17970; acetyl-CoA acyltransferase: AADW22_16505, AADW22_18345.
- 2-Methylpropanoyl-CoA => 2-Methylprop-2-enoyl-CoA. 2-Methylpropanoyl-CoA + Acceptor <=> 2-Methylprop-2-enoyl-CoA + Reduced acceptor (R02661, EC 1.3.8.7). Catalysed by acyl-CoA dehydrogenase: AADW22_14925.
- (S)-3-Hydroxyisobutyrate <=> (S)-Methylmalonate semialdehyde. (S)-3-Hydroxyisobutyrate + NAD+ <=> (S)-Methylmalonate semialdehyde + NADH + H+ (R05066, EC 1.1.1.31). Catalysed by 3-hydroxyisobutyrate dehydrogenase: mmsB (AADW22_08005).
- (S)-Methylmalonate semialdehyde => Methylmalonate. (S)-Methylmalonate semialdehyde + NAD+ + H2O <=> Methylmalonate + NADH + H+ (R03869, EC 1.2.1.3). Catalysed by aldehyde dehydrogenase (NAD+): AADW22_00605.
- Methylmalonate => (R)-Methylmalonyl-CoA. Methylmalonate + CoA + ATP <=> (R)-Methylmalonyl-CoA + AMP + Diphosphate (R03383, EC 6.2.1.-). Catalysed by malonyl-CoA/methylmalonyl-CoA synthetase: AADW22_06210.
- Acetoacetate => Acetoacetyl-CoA. ATP + Acetoacetate + CoA <=> AMP + Diphosphate + Acetoacetyl-CoA (R01357, EC 6.2.1.16). Catalysed by acetoacetyl-CoA synthetase: AADW22_16825.
- L-3-Aminoisobutanoate <=> (S)-Methylmalonate semialdehyde. L-3-Aminoisobutanoate + 2-Oxoglutarate <=> (S)-Methylmalonate semialdehyde + L-Glutamate (R04188, EC 2.6.1.22). Catalysed by 4-aminobutyrate aminotransferase / (S)-3-amino-2-methylpropionate transaminase / 5-aminovalerate transaminase: gabT (AADW22_01530).
